One subsystem of Path2Models BMID000000141791, a genome-scale metabolic model of Burkholderia ambifaria (strain ATCC BAA-244 / AMMD): 25 reactions and 43 genes.
The model assigns no subsystems; reactions are grouped by the KEGG pathway of their KEGG reaction, so a group may be only a fragment of its pathway. Arrows are two-way because the pipeline did not curate directions.

reaction | equation | compartment | EC | gene rule | PMID
CDP-diacylglycerol:L-serine 3-phosphatidyltransferase | H(+) + CMP + 3-sn-phosphatidyl-L-serine <=> a CDP-diacylglycerol + L-serine | intracellular | 2.7.8.8 | Bamb_2299 or MetaCyc_GH48_2363_MONOMER | -
CTP:phosphatidate cytidyltransferase | H(+) + diphosphate(3-) + a CDP-diacylglycerol <=> H(+) + a 1,2-diacylglycerol-3-phosphate + CTP(3-) | intracellular | 2.7.7.41 | Bamb_1250 or Bamb_2047 | -
acyl-CoA:1-acyl-sn-glycerol-3-phosphate 2-O-acyltransferase | a 1,2-diacylglycerol-3-phosphate + CoA <=> 1-acyl-sn-glycerol 3-phosphate + acyl-CoA | intracellular | 2.3.1.51 | Bamb_0742 or Bamb_2756 | -
acyl-CoA:sn-glycerol-3-phosphate 1-O-acyltransferase | CoA + 1-acyl-sn-glycerol 3-phosphate <=> acyl-CoA + sn-glycerol 3-phosphate(2-) | intracellular | 2.3.1.15 | Bamb_0996 or Bamb_2604 or MetaCyc_GH48_1028_MONOMER | -
Phosphatidylglycerol cholinephosphohydrolase | H2O + sn-glycerol 3-phosphate(2-) <=> H(+) + 1,2-diacyl-sn-glycerol + sn-glycerol 3-phosphate(2-) | intracellular | 3.1.4.3 | Bamb_1045 or Bamb_1278 or Bamb_3003 or Bamb_3198 or Bamb_3755 or Bamb_4858 or Bamb_5381 | -
ATP:1,2-diacylglycerol 3-phosphotransferase | H(+) + a 1,2-diacylglycerol-3-phosphate + ADP <=> ATP + 1,2-diacyl-sn-glycerol | intracellular | 2.7.1.107 | Bamb_2310 or MetaCyc_GH48_2374_MONOMER | -
Phosphatidylcholine cholinephosphohydrolase | H(+) + choline phosphate + 1,2-diacyl-sn-glycerol <=> a 1,2-diacyl-sn-glycero-3-phosphocholine + H2O | intracellular | 3.1.4.3 | Bamb_1045 or Bamb_1278 or Bamb_3003 or Bamb_3198 or Bamb_3755 or Bamb_4858 or Bamb_5381 or MetaCyc_GH48_3826_MONOMER or MetaCyc_GH48_4935_MONOMER or MetaCyc_GH48_1081_MONOMER or MetaCyc_GH48_3072_MONOMER or MetaCyc_GH48_3267_MONOMER | -
Phosphatidylcholine phosphatidohydrolase | H(+) + a 1,2-diacylglycerol-3-phosphate + choline <=> a 1,2-diacyl-sn-glycero-3-phosphocholine + H2O | intracellular | 3.1.4.4 | - | -
Phosphatidylcholine 1-acylhydrolase | H(+) + 2-acylglycerophosphocholine + fatty acid anion <=> H(+) + a 1,2-diacyl-sn-glycero-3-phosphocholine + H2O | intracellular | 3.1.1.32 | - | -
Phosphatidylcholine 2-acylhydrolase | H(+) + fatty acid anion + 1-acylglycerophosphocholine <=> H(+) + a 1,2-diacyl-sn-glycero-3-phosphocholine + H2O | intracellular | 3.1.1.4 | - | -
Phosphatidylethanolamine ethanolaminephosphohydrolase | H2O + sn-glycero-3-phosphoethanolamine zwitterion <=> phosphoethanolamine + 1,2-diacyl-sn-glycerol | intracellular | 3.1.4.3 | Bamb_1045 or Bamb_1278 or Bamb_3003 or Bamb_3198 or Bamb_3755 or Bamb_4858 or Bamb_5381 | -
1,2-diacyl-sn-glycerol 3-phosphate phosphohydrolase | 1,2-diacyl-sn-glycerol + phosphate <=> a 1,2-diacylglycerol-3-phosphate + H2O | intracellular | 3.1.3.4, 3.1.3.81 | Bamb_2310 | -
CTP:1,2-diacyl-sn-glycerol 3-phosphotransferase | H(+) + a 1,2-diacylglycerol-3-phosphate + CDP <=> 1,2-diacyl-sn-glycerol + CTP(3-) | intracellular | 2.7.1.174 | Bamb_2310 | -
sn-Glycero-3-phosphoethanolamine glycerophosphohydrolase | H2O + sn-glycero-3-phosphoethanolamine zwitterion <=> H(+) + ethanolamine + sn-glycerol 3-phosphate(2-) | intracellular | 3.1.4.2, 3.1.4.46 | Bamb_0318 or Bamb_3685 | -
ethanolamine ammonia-lyase (acetaldehyde-forming) | NH4(+) + acetaldehyde <=> ethanolamine | intracellular | 4.3.1.7 | Bamb_0119 or Bamb_0120 or MetaCyc_GH48_121_MONOMER or MetaCyc_GH48_122_MONOMER | -
L-1-phosphatidylethanolamine:L-serine phosphatidyltransferase | ethanolamine + 3-sn-phosphatidyl-L-serine <=> sn-glycero-3-phosphoethanolamine zwitterion + L-serine | intracellular | 2.7.8.29 | Bamb_2300 or Bamb_5602 | -
Phsophatidyl-L-serine carboxy-lyase | H(+) + 3-sn-phosphatidyl-L-serine <=> CO(2) + sn-glycero-3-phosphoethanolamine zwitterion | intracellular | 4.1.1.65 | Bamb_2300 or Bamb_5602 or MetaCyc_GH48_5680_MONOMER or MetaCyc_GH48_2364_MONOMER | -
sn-Glycerol-3-phosphate:NAD+ 2-oxidoreductase | H(+) + NADH(2-) + glycerone phosphate <=> sn-glycerol 3-phosphate(2-) + NAD(+) | intracellular | 1.1.1.261, 1.1.1.8, 1.1.1.94 | Bamb_2908 | -
sn-Glycerol-3-phosphate:NADP+ 2-oxidoreductase | H(+) + NADPH + glycerone phosphate <=> NADP(+) + sn-glycerol 3-phosphate(2-) | intracellular | 1.1.1.261, 1.1.1.94 | Bamb_2908 or MetaCyc_GH48_2977_MONOMER | -
sn-Glycerol-3-phosphate:(acceptor) 2-oxidoreductase | H(+) + sn-glycerol 3-phosphate(2-) + FAD <=> H(+) + FADH2 + glycerone phosphate | intracellular | 1.1.5.3, 1.1.99.5 | Bamb_2730 | -
Phosphatidylglycerophosphate phosphohydrolase | H2O + 3-(3-sn-phosphatidyl)-sn-glycerol 1-phosphate <=> sn-glycerol 3-phosphate(2-) + phosphate | intracellular | 3.1.3.27 | Bamb_0530 or MetaCyc_GH48_550_MONOMER | -
sn-Glycero-3-phosphocholine glycerophosphohydrolase | H2O + L-alpha-glycerophosphocholine <=> H(+) + sn-glycerol 3-phosphate(2-) + choline | intracellular | 3.1.4.2, 3.1.4.46 | Bamb_0318 or Bamb_3685 | -
CDP-diacylglycerol:sn-glycerol-3-phosphate 3-phosphatidyltransferase | H(+) + CMP + 3-(3-sn-phosphatidyl)-sn-glycerol 1-phosphate <=> a CDP-diacylglycerol + sn-glycerol 3-phosphate(2-) | intracellular | 2.7.8.5 | Bamb_1020 or Bamb_1252 or MetaCyc_GH48_1052_MONOMER | -
CDP-diacylglycerol:phosphatidylglycerol 3-phosphatidyltransferase | H(+) + CMP + a cardiolipin <=> a CDP-diacylglycerol + sn-glycerol 3-phosphate(2-) | intracellular | 2.7.8.-, 2.7.8.5 | Bamb_2066 or MetaCyc_GH48_2114_MONOMER | -
R07390 | alditol + a cardiolipin <=> 2 sn-glycerol 3-phosphate(2-) | intracellular | 2.7.8.- | Bamb_2066 or MetaCyc_GH48_2114_MONOMER | -

Subsystem: Glycerophospholipid metabolism